One subsystem of blankName (saracardoso/Metabolic_Models), a genome-scale metabolic model of Homo sapiens: 169 reactions and 205 genes (part 2 of 2).

84. MAR01163, EC 4.2.1.17
   5-oxo-12(R)-hydroxy-eicosa-(2E,8E,10E,14Z)-tetraenoyl-CoA + H2O => 3(S),12(R)-dihydroxy-5-oxo-eicosa-(8E,10E,14Z)-trienoyl-CoA  (mitochondria)
   Genes: HADHA and EHHADH and ECHS1
   Evidence: PMID 7649996

85. MAR01165, EC 1.1.1.35, 1.1.1.211
   3(S),12(R)-dihydroxy-5-oxo-eicosa-(8E,10E,14Z)-trienoyl-CoA + NAD+ => 3,5-dioxo-12(R)-hydroxy-eicosa-(8E,10E,14Z)-trienoyl-CoA + H+ + NADH  (mitochondria)
   Genes: HSD17B10 and HADHA and HADH
   Evidence: PMID 7649996

86. MAR01167, EC 2.3.1.16, 1.1.1.211
   3,5-dioxo-12(R)-hydroxy-eicosa-(8E,10E,14Z)-trienoyl-CoA + CoA => 3-oxo-10(R)-hydroxy-octadeca-(6E,8E,12Z)-trienoyl-CoA + acetyl-CoA  (mitochondria)
   Genes: HADHA and HADHB and ACAA2
   Evidence: PMID 7649996

87. MAR01170, EC 3.1.2.2
   3-oxo-10(R)-hydroxy-octadeca-(6E,8E,12Z)-trienoyl-CoA + H2O => 3-oxo-10(R)-hydroxy-octadeca-(6E,8E,12Z)-trienoate + CoA + H+  (mitochondria)
   Genes: ACOT7 or ACOT2 or BAAT or ACOT4 or ACOT1 or ACOT6
   Evidence: PMID 11673457

88. MAR01162, EC 1.3.3.6
   5-oxo-12(R)-hydroxy-eicosa-(8E,10E,14Z)-trienoyl-CoA + O2 => 5-oxo-12(R)-hydroxy-eicosa-(2E,8E,10E,14Z)-tetraenoyl-CoA + H2O2  (peroxisome)
   Genes: ACOX3 or ACOX1
   Evidence: PMID 7649996

89. MAR01164, EC 4.2.1.17
   5-oxo-12(R)-hydroxy-eicosa-(2E,8E,10E,14Z)-tetraenoyl-CoA + H2O => 3(S),12(R)-dihydroxy-5-oxo-eicosa-(8E,10E,14Z)-trienoyl-CoA  (peroxisome)
   Genes: HADHA and EHHADH and ECI1 and ECI2
   Evidence: PMID 7649996

90. MAR01166, EC 1.1.1.35, 1.1.1.211
   3(S),12(R)-dihydroxy-5-oxo-eicosa-(8E,10E,14Z)-trienoyl-CoA + NAD+ => 3,5-dioxo-12(R)-hydroxy-eicosa-(8E,10E,14Z)-trienoyl-CoA + H+ + NADH  (peroxisome)
   Genes: ACAA1 and EHHADH and HSD17B4
   Evidence: PMID 7649996

91. MAR01168, EC 2.3.1.16
   3,5-dioxo-12(R)-hydroxy-eicosa-(8E,10E,14Z)-trienoyl-CoA + CoA => 3-oxo-10(R)-hydroxy-octadeca-(6E,8E,12Z)-trienoyl-CoA + acetyl-CoA  (peroxisome)
   Genes: ACAA1 and MYO5B
   Evidence: PMID 7649996

92. MAR01171, EC 3.1.2.2
   3-oxo-10(R)-hydroxy-octadeca-(6E,8E,12Z)-trienoyl-CoA + H2O => 3-oxo-10(R)-hydroxy-octadeca-(6E,8E,12Z)-trienoate + CoA + H+  (peroxisome)
   Genes: ACOT7 or ACOT2 or BAAT or ACOT4 or ACOT1 or ACOT6
   Evidence: PMID 11673457

93. MAR01186
   5-oxo-(6E)-12-epi-LTB4 <=> 5-oxo-12-HETE  (cytosol)
   Evidence: PMID 1326548, 7929234

94. MAR01190, EC 1.1.1.184
   5-oxo-(6E)-12-epi-LTB4 + H+ + NADPH <=> 6-trans-12-epi-LTB4 + NADP+  (cytosol)
   Genes: DHRS4 or CBR1 or CBR3
   Evidence: PMID 9694844

95. MAR01191, EC 1.1.1.184
   5-oxo-(6E)-12-epi-LTB4 + H+ + NADPH <=> 6-trans-12-epi-LTB4 + NADP+  (mitochondria)
   Genes: DHRS4 or CBR1 or CBR3
   Evidence: PMID 9694844

96. MAR01192, EC 1.1.1.184
   5-oxo-(6E)-12-epi-LTB4 + H+ + NADPH <=> 6-trans-12-epi-LTB4 + NADP+  (peroxisome)
   Genes: DHRS4 or CBR1 or CBR3
   Evidence: PMID 9694844

97. MAR01193, EC 1.14.14.1
   5-oxo-(6E)-12-epi-LTB4 + H+ + NADPH <=> 6,7-dihydro-5-oxo-12-epi-LTB4 + NADP+  (cytosol)
   Genes: CYP3A43 or CYP2D6 or CYP3A5 or CYP2C18 or CYP2E1 or CYP2J2 or CYP19A1 or CYP1B1 or CYP2C9 or CYP2C8 or CYP1A1 or CYP1A2 or CYP4B1 or CYP2U1 or CYP3A4 or CYP3A7 or CYP2C19 or CYP2S1 or CYP4F11 or CYP4Z1 or CYP4F12 or CYP4X1 or CYP4F8 or CYP2B6 or CYP2F1 or CYP2A13 or CYP2A7 or CYP2A6 or CYP3A7-CYP3A51P
   Evidence: PMID 9694844

98. MAR01197
   6,7-dihydro-12-epi-LTB4 + NADP+ <=> 6,7-dihydro-5-oxo-12-epi-LTB4 + H+ + NADPH  (cytosol)

99. MAR01200, EC 6.2.1.3
   5-oxo-12(S)-hydroxy-eicosa-(8E,10E,14Z)-trienoyl-CoA + AMP + PPi <=> 6,7-dihydro-5-oxo-12-epi-LTB4 + ATP + CoA  (cytosol)
   Genes: ACSL4 or ACSBG1 or ACSL3 or ACSBG2 or SLC27A2 or ACSL1 or ACSL6 or ACSL5 or MEIKIN
   Evidence: PMID 9784915

100. MAR01194, EC 1.14.14.1
   5-oxo-(6E)-12-epi-LTB4 + H+ + NADPH <=> 6,7-dihydro-5-oxo-12-epi-LTB4 + NADP+  (mitochondria)
   Genes: CYP3A43 or CYP2D6 or CYP3A5 or CYP2C18 or CYP2E1 or CYP2J2 or CYP19A1 or CYP1B1 or CYP2C9 or CYP2C8 or CYP1A1 or CYP1A2 or CYP4B1 or CYP2U1 or CYP3A4 or CYP3A7 or CYP2C19 or CYP2S1 or CYP4F11 or CYP4Z1 or CYP4F12 or CYP4X1 or CYP4F8 or CYP2B6 or CYP2F1 or CYP2A13 or CYP2A7 or CYP2A6 or CYP3A7-CYP3A51P
   Evidence: PMID 9694844

101. MAR01198
   6,7-dihydro-12-epi-LTB4 + NADP+ <=> 6,7-dihydro-5-oxo-12-epi-LTB4 + H+ + NADPH  (mitochondria)

102. MAR01201, EC 6.2.1.3
   5-oxo-12(S)-hydroxy-eicosa-(8E,10E,14Z)-trienoyl-CoA + AMP + PPi <=> 6,7-dihydro-5-oxo-12-epi-LTB4 + ATP + CoA  (mitochondria)
   Genes: ACSL4 or ACSBG1 or ACSL3 or ACSBG2 or SLC27A2 or ACSL1 or ACSL6 or ACSL5 or MEIKIN
   Evidence: PMID 9784915

103. MAR01195, EC 1.14.14.1
   5-oxo-(6E)-12-epi-LTB4 + H+ + NADPH <=> 6,7-dihydro-5-oxo-12-epi-LTB4 + NADP+  (endoplasmic reticulum)
   Genes: CYP3A43 or CYP2D6 or CYP3A5 or CYP2C18 or CYP2E1 or CYP2J2 or CYP19A1 or CYP1B1 or CYP2C9 or CYP2C8 or CYP1A1 or CYP1A2 or CYP4B1 or CYP2U1 or CYP3A4 or CYP3A7 or CYP2C19 or CYP2S1 or CYP4F11 or CYP4Z1 or CYP4F12 or CYP4X1 or CYP4F8 or CYP2B6 or CYP2F1 or CYP2A13 or CYP2A7 or CYP2A6 or CYP3A7-CYP3A51P
   Evidence: PMID 9694844

104. MAR01202, EC 6.2.1.3
   5-oxo-12(S)-hydroxy-eicosa-(8E,10E,14Z)-trienoyl-CoA + AMP + PPi <=> 6,7-dihydro-5-oxo-12-epi-LTB4 + ATP + CoA  (endoplasmic reticulum)
   Genes: ACSL4 or ACSBG1 or ACSL3 or ACSBG2 or SLC27A2 or ACSL1 or ACSL6 or ACSL5 or MEIKIN
   Evidence: PMID 9784915

105. MAR01196, EC 1.14.14.1
   5-oxo-(6E)-12-epi-LTB4 + H+ + NADPH <=> 6,7-dihydro-5-oxo-12-epi-LTB4 + NADP+  (peroxisome)
   Genes: CYP3A43 or CYP2D6 or CYP3A5 or CYP2C18 or CYP2E1 or CYP2J2 or CYP19A1 or CYP1B1 or CYP2C9 or CYP2C8 or CYP1A1 or CYP1A2 or CYP4B1 or CYP2U1 or CYP3A4 or CYP3A7 or CYP2C19 or CYP2S1 or CYP4F11 or CYP4Z1 or CYP4F12 or CYP4X1 or CYP4F8 or CYP2B6 or CYP2F1 or CYP2A13 or CYP2A7 or CYP2A6 or CYP3A7-CYP3A51P
   Evidence: PMID 9694844

106. MAR01199
   6,7-dihydro-12-epi-LTB4 + NADP+ <=> 6,7-dihydro-5-oxo-12-epi-LTB4 + H+ + NADPH  (peroxisome)

107. MAR01203, EC 6.2.1.3
   5-oxo-12(S)-hydroxy-eicosa-(8E,10E,14Z)-trienoyl-CoA + AMP + PPi <=> 6,7-dihydro-5-oxo-12-epi-LTB4 + ATP + CoA  (peroxisome)
   Genes: ACSL4 or ACSBG1 or ACSL3 or ACSBG2 or SLC27A2 or ACSL1 or ACSL6 or ACSL5 or MEIKIN
   Evidence: PMID 9784915

108. MAR01204, EC 1.3.3.6
   5-oxo-12(S)-hydroxy-eicosa-(8E,10E,14Z)-trienoyl-CoA + O2 => 5-oxo-12(S)-hydroxy-eicosa-(2E,8E,10E,14Z)-tetraenoyl-CoA + H2O2  (mitochondria)
   Genes: ACOX3 or ACOX1
   Evidence: PMID 7649996

109. MAR01206, EC 4.2.1.17
   5-oxo-12(S)-hydroxy-eicosa-(2E,8E,10E,14Z)-tetraenoyl-CoA + H2O => 3(S),12(S)-dihydroxy-5-oxo-eicosa-(8E,10E,14Z)-trienoyl-CoA  (mitochondria)
   Genes: HADHA and EHHADH and ECHS1
   Evidence: PMID 7649996

110. MAR01208, EC 1.1.1.35, 1.1.1.211
   3(S),12(S)-dihydroxy-5-oxo-eicosa-(8E,10E,14Z)-trienoyl-CoA + NAD+ => 3,5-dioxo-12(S)-hydroxy-eicosa-(8E,10E,14Z)-trienoyl-CoA + H+ + NADH  (mitochondria)
   Genes: HSD17B10 and HADHA and HADH
   Evidence: PMID 7649996

111. MAR01210, EC 2.3.1.16, 1.1.1.211
   3,5-dioxo-12(S)-hydroxy-eicosa-(8E,10E,14Z)-trienoyl-CoA + CoA => 3-oxo-10(S)-hydroxy-octadeca-(6E,8E,12Z)-trienoyl-CoA + acetyl-CoA  (mitochondria)
   Genes: HADHA and HADHB and ACAA2
   Evidence: PMID 7649996

112. MAR01212, EC 3.1.2.2
   3-oxo-10(S)-hydroxy-octadeca-(6E,8E,12Z)-trienoyl-CoA + H2O => 3-oxo-10(S)-hydroxy-octadeca-(6E,8E,12Z)-trienoate + CoA + H+  (mitochondria)
   Genes: ACOT7 or ACOT2 or BAAT or ACOT4 or ACOT1 or ACOT6
   Evidence: PMID 11673457

113. MAR01205, EC 1.3.3.6
   5-oxo-12(S)-hydroxy-eicosa-(8E,10E,14Z)-trienoyl-CoA + O2 => 5-oxo-12(S)-hydroxy-eicosa-(2E,8E,10E,14Z)-tetraenoyl-CoA + H2O2  (peroxisome)
   Genes: ACOX3 or ACOX1
   Evidence: PMID 7649996

114. MAR01207, EC 4.2.1.17
   5-oxo-12(S)-hydroxy-eicosa-(2E,8E,10E,14Z)-tetraenoyl-CoA + H2O => 3(S),12(S)-dihydroxy-5-oxo-eicosa-(8E,10E,14Z)-trienoyl-CoA  (peroxisome)
   Genes: HADHA and EHHADH and ECI1 and ECI2
   Evidence: PMID 7649996

115. MAR01209, EC 1.1.1.35, 1.1.1.211
   3(S),12(S)-dihydroxy-5-oxo-eicosa-(8E,10E,14Z)-trienoyl-CoA + NAD+ => 3,5-dioxo-12(S)-hydroxy-eicosa-(8E,10E,14Z)-trienoyl-CoA + H+ + NADH  (peroxisome)
   Genes: ACAA1 and EHHADH and HSD17B4
   Evidence: PMID 7649996

116. MAR01211, EC 2.3.1.16
   3,5-dioxo-12(S)-hydroxy-eicosa-(8E,10E,14Z)-trienoyl-CoA + CoA => 3-oxo-10(S)-hydroxy-octadeca-(6E,8E,12Z)-trienoyl-CoA + acetyl-CoA  (peroxisome)
   Genes: ACAA1 and MYO5B
   Evidence: PMID 7649996

117. MAR01213, EC 3.1.2.2
   3-oxo-10(S)-hydroxy-octadeca-(6E,8E,12Z)-trienoyl-CoA + H2O => 3-oxo-10(S)-hydroxy-octadeca-(6E,8E,12Z)-trienoate + CoA + H+  (peroxisome)
   Genes: ACOT7 or ACOT2 or BAAT or ACOT4 or ACOT1 or ACOT6
   Evidence: PMID 11673457

118. MAR01245, EC 1.1.1.184
   20-COOH-10,11-dihydro-LTB4 + NADP+ => 20-COOH-LTB4 + H+ + NADPH  (mitochondria)
   Genes: DHRS4 or CBR1 or CBR3
   Evidence: PMID 9862787, 8847485

119. MAR01133, EC 1.2.1.3
   20-COOH-LTB4 + 2 H+ + NADH => 20-oxo-LTB4 + H2O + NAD+  (mitochondria)
   Genes: ALDH3A2 or ALDH2 or ALDH1B1 or ALDH9A1 or ALDH7A1
   Evidence: PMID 9799565, 9862787, 11368003 Closed in the default model.

120. MAR01247
   20-COOH-LTB4 + CoA + FAD + H2O + NAD+ => 18-COOH-LTB4 + acetyl-CoA + FADH2 + H+ + NADH  (mitochondria)

121. MAR01249, EC 6.2.1.3
   20-COOH-LTB4 + ATP + CoA <=> 20-CoA-20-oxo-LTB4 + AMP + PPi  (mitochondria)
   Genes: ACSL4 or ACSBG1 or ACSL3 or ACSBG2 or SLC27A2 or ACSL1 or ACSL6 or ACSL5 or MEIKIN
   Evidence: PMID 9784915

122. MAR01253, EC 1.3.3.6
   20-CoA-20-oxo-LTB4 + O2 => (18E)-20-oxo-20-CoA-LTB4 + H2O2  (mitochondria)
   Genes: ACOX3 or ACOX1
   Evidence: PMID 12054595

123. MAR01255, EC 4.2.1.17
   (18E)-20-oxo-20-CoA-LTB4 + H2O => 20-CoA-20-oxo-18r-hydroxy-LTB4  (mitochondria)
   Genes: HADHA and EHHADH and ECHS1
   Evidence: PMID 12054595

124. MAR01257, EC 1.1.1.35, 1.1.1.211
   20-CoA-20-oxo-18r-hydroxy-LTB4 + NAD+ => 18,20-dioxo-20-CoA-LTB4 + H+ + NADH  (mitochondria)
   Genes: HSD17B10 and HADHA and HADH
   Evidence: PMID 12054595

125. MAR01259, EC 2.3.1.16, 1.1.1.211
   18,20-dioxo-20-CoA-LTB4 + CoA => 18-CoA-18-oxo-dinor-LTB4 + acetyl-CoA  (mitochondria)
   Genes: HADHA and HADHB and ACAA2
   Evidence: PMID 12054595

126. MAR01261, EC 3.1.2.2
   18-CoA-18-oxo-dinor-LTB4 + H2O => CoA + H+ + omega-carboxy-trinor-LTB4  (mitochondria)
   Genes: ACOT7 or ACOT2 or BAAT or ACOT4 or ACOT1 or ACOT6
   Evidence: PMID 11673457

127. MAR01246, EC 1.1.1.184
   20-COOH-10,11-dihydro-LTB4 + NADP+ => 20-COOH-LTB4 + H+ + NADPH  (peroxisome)
   Genes: DHRS4 or CBR1 or CBR3
   Evidence: PMID 9862787, 8847485 Closed in the default model.

128. MAR01251, EC 6.2.1.3
   20-COOH-LTB4 + ATP + CoA <=> 20-CoA-20-oxo-LTB4 + AMP + PPi  (peroxisome)
   Genes: ACSL4 or ACSBG1 or ACSL3 or ACSBG2 or SLC27A2 or ACSL1 or ACSL6 or ACSL5 or MEIKIN
   Evidence: PMID 9784915

129. MAR01254, EC 1.3.3.6
   20-CoA-20-oxo-LTB4 + O2 => (18E)-20-oxo-20-CoA-LTB4 + H2O2  (peroxisome)
   Genes: ACOX3 or ACOX1
   Evidence: PMID 12054595

130. MAR01256, EC 4.2.1.17
   (18E)-20-oxo-20-CoA-LTB4 + H2O => 20-CoA-20-oxo-18r-hydroxy-LTB4  (peroxisome)
   Genes: HADHA and EHHADH and ECI1 and ECI2
   Evidence: PMID 12054595

131. MAR01258, EC 1.1.1.35, 1.1.1.211
   20-CoA-20-oxo-18r-hydroxy-LTB4 + NAD+ => 18,20-dioxo-20-CoA-LTB4 + H+ + NADH  (peroxisome)
   Genes: ACAA1 and EHHADH and HSD17B4
   Evidence: PMID 12054595

132. MAR01260, EC 2.3.1.16
   18,20-dioxo-20-CoA-LTB4 + CoA => 18-CoA-18-oxo-dinor-LTB4 + acetyl-CoA  (peroxisome)
   Genes: ACAA1 and MYO5B
   Evidence: PMID 12054595

133. MAR01262, EC 3.1.2.2
   18-CoA-18-oxo-dinor-LTB4 + H2O => CoA + H+ + omega-carboxy-trinor-LTB4  (peroxisome)
   Genes: ACOT7 or ACOT2 or BAAT or ACOT4 or ACOT1 or ACOT6
   Evidence: PMID 11673457

134. MAR01250, EC 6.2.1.3
   20-COOH-LTB4 + ATP + CoA => 20-CoA-20-oxo-LTB4 + AMP + PPi  (endoplasmic reticulum)
   Genes: ACSL4 or ACSBG1 or ACSL3 or ACSBG2 or SLC27A2 or ACSL1 or ACSL6 or ACSL5 or MEIKIN
   Evidence: PMID 9784915 Closed in the default model.

135. MAR01264, EC 6.2.1.3
   10,11-dihydro-LTB4-CoA + AMP + PPi => 10,11-dihydro-LTB4 + ATP + CoA  (mitochondria)
   Genes: ACSL4 or ACSBG1 or ACSL3 or ACSBG2 or SLC27A2 or ACSL1 or ACSL6 or ACSL5 or MEIKIN
   Evidence: PMID 9784915 Closed in the default model.

136. MAR01265, EC 6.2.1.3
   10,11-dihydro-LTB4-CoA + AMP + PPi => 10,11-dihydro-LTB4 + ATP + CoA  (endoplasmic reticulum)
   Genes: ACSL4 or ACSBG1 or ACSL3 or ACSBG2 or SLC27A2 or ACSL1 or ACSL6 or ACSL5 or MEIKIN
   Evidence: PMID 9784915 Closed in the default model.

137. MAR01235, EC 1.14.13.30
   10,11-dihydro-LTB4 + H+ + NADPH + O2 => 20-OH-10,11-dihydro-LTB4 + H2O + NADP+  (endoplasmic reticulum)
   Genes: CYP4F11 or CYP4F22 or CYP4F2 or CYP4F8 or CYP4F3
   Evidence: PMID 9862787, 8244977 Closed in the default model.

138. MAR01237, EC 1.14.13.30
   20-OH-10,11-dihydro-LTB4 + H+ + NADPH + O2 => 10,11-dihydro-20-dihydroxy-LTB4 + H2O + NADP+  (endoplasmic reticulum)
   Genes: CYP4F11 or CYP4F22 or CYP4F2 or CYP4F8 or CYP4F3
   Evidence: PMID 9862787, 8244977 Closed in the default model.

139. MAR01239, EC 1.14.13.30
   10,11-dihydro-20-dihydroxy-LTB4 + H+ + NADPH + O2 => 10,11-dihydro-20-trihydroxy-LTB4 + H2O + NADP+  (endoplasmic reticulum)
   Genes: CYP4F11 or CYP4F22 or CYP4F2 or CYP4F8 or CYP4F3
   Evidence: PMID 9862787, 8244977 Closed in the default model.

140. MAR01266, EC 6.2.1.3
   10,11-dihydro-LTB4-CoA + AMP + PPi => 10,11-dihydro-LTB4 + ATP + CoA  (peroxisome)
   Genes: ACSL4 or ACSBG1 or ACSL3 or ACSBG2 or SLC27A2 or ACSL1 or ACSL6 or ACSL5 or MEIKIN
   Evidence: PMID 9784915 Closed in the default model.

141. MAR01270, EC 1.3.3.6
   10,11-dihydro-LTB4-CoA + O2 => 5(S),12(R)-dihydroxy-eicosa-2,8-trans-6,14-cis-tetraenoyl-CoA + H2O2  (mitochondria)
   Genes: ACOX3 or ACOX1
   Evidence: PMID 11368003, 9862787

142. MAR01272, EC 4.2.1.17
   5(S),12(R)-dihydroxy-eicosa-2,8-trans-6,14-cis-tetraenoyl-CoA + H2O => 3(S),5(S),12(R)-trihydroxy-eicosa-8-trans-6,14-cis-trienoyl-CoA  (mitochondria)
   Genes: HADHA and EHHADH and ECHS1
   Evidence: PMID 11368003, 9862787

143. MAR01274, EC 1.1.1.35, 1.1.1.211
   3(S),5(S),12(R)-trihydroxy-eicosa-8-trans-6,14-cis-trienoyl-CoA + NAD+ => 3-oxo-5(S),12(R)-dihydroxy-eicosa-8-trans-6,14-cis-trienoyl-CoA + H+ + NADH  (mitochondria)
   Genes: HSD17B10 and HADHA and HADH
   Evidence: PMID 11368003, 9862787

144. MAR01276, EC 2.3.1.16, 1.1.1.211
   3-oxo-5(S),12(R)-dihydroxy-eicosa-8-trans-6,14-cis-trienoyl-CoA + CoA => 3(S),10(R)-OH-octadeca-6-trans-4,12-cis-trienoyl-CoA + acetyl-CoA  (mitochondria)
   Genes: HADHA and HADHB and ACAA2
   Evidence: PMID 9862787, 11368003

145. MAR01278, EC 3.1.2.2
   3(S),10(R)-OH-octadeca-6-trans-4,12-cis-trienoyl-CoA + H2O => 3(S),10(R)-OH-octadeca-6-trans-4,12-cis-trienoate + CoA + H+  (mitochondria)
   Genes: ACOT7 or ACOT2 or BAAT or ACOT4 or ACOT1 or ACOT6
   Evidence: PMID 11673457

146. MAR01271, EC 1.3.3.6
   10,11-dihydro-LTB4-CoA + O2 => 5(S),12(R)-dihydroxy-eicosa-2,8-trans-6,14-cis-tetraenoyl-CoA + H2O2  (peroxisome)
   Genes: ACOX3 or ACOX1
   Evidence: PMID 11368003, 9862787

147. MAR01273, EC 4.2.1.17
   5(S),12(R)-dihydroxy-eicosa-2,8-trans-6,14-cis-tetraenoyl-CoA + H2O => 3(S),5(S),12(R)-trihydroxy-eicosa-8-trans-6,14-cis-trienoyl-CoA  (peroxisome)
   Genes: HADHA and EHHADH and ECI1 and ECI2
   Evidence: PMID 11368003, 9862787

148. MAR01275, EC 1.1.1.35, 1.1.1.211
   3(S),5(S),12(R)-trihydroxy-eicosa-8-trans-6,14-cis-trienoyl-CoA + NAD+ => 3-oxo-5(S),12(R)-dihydroxy-eicosa-8-trans-6,14-cis-trienoyl-CoA + H+ + NADH  (peroxisome)
   Genes: ACAA1 and EHHADH and HSD17B4
   Evidence: PMID 11368003, 9862787

149. MAR01277, EC 2.3.1.16
   3-oxo-5(S),12(R)-dihydroxy-eicosa-8-trans-6,14-cis-trienoyl-CoA + CoA => 3(S),10(R)-OH-octadeca-6-trans-4,12-cis-trienoyl-CoA + acetyl-CoA  (peroxisome)
   Genes: ACAA1 and MYO5B
   Evidence: PMID 9862787, 11368003

150. MAR01279, EC 3.1.2.2
   3(S),10(R)-OH-octadeca-6-trans-4,12-cis-trienoyl-CoA + H2O => 3(S),10(R)-OH-octadeca-6-trans-4,12-cis-trienoate + CoA + H+  (peroxisome)
   Genes: ACOT7 or ACOT2 or BAAT or ACOT4 or ACOT1 or ACOT6
   Evidence: PMID 11673457

151. MAR01280, EC 1.1.1.184
   10,11-dihydro-12-epi-LTB4 + NADP+ => 10,11-dihydro-12-oxo-LTB4 + H+ + NADPH  (cytosol)
   Genes: DHRS4 or CBR1 or CBR3 Closed in the default model.

152. MAR01281, EC 1.1.1.184
   10,11-dihydro-12-epi-LTB4 + NADP+ => 10,11-dihydro-12-oxo-LTB4 + H+ + NADPH  (mitochondria)
   Genes: DHRS4 or CBR1 or CBR3 Closed in the default model.

153. MAR01287, EC 1.14.13.34
   H+ + leukotriene E4 + NADPH + O2 => 20-hydroxy-LTE4 + H2O + NADP+  (peroxisome)
   Evidence: PMID 12054595

154. MAR01288, EC 1.1.1.1
   20-hydroxy-LTE4 + NAD+ => 20-oxo-LTE4 + H+ + NADH  (peroxisome)
   Genes: ADHFE1 or ADH6 or ADH1A or ADH7 or ADH1B or ADH5 or ADH4 or ADH1C
   Evidence: PMID 12054595

155. MAR01289, EC 1.2.1.3
   20-oxo-LTE4 + H2O + NAD+ => 20-COOH-LTE4 + 2 H+ + NADH  (peroxisome)
   Genes: ALDH3A2 or ALDH2 or ALDH1B1 or ALDH9A1 or ALDH7A1
   Evidence: PMID 12054595

156. MAR01290, EC 6.2.1.3
   20-COOH-LTE4-CoA + AMP + PPi <=> 20-COOH-LTE4 + ATP + CoA  (peroxisome)
   Genes: ACSL4 or ACSBG1 or ACSL3 or ACSBG2 or SLC27A2 or ACSL1 or ACSL6 or ACSL5 or MEIKIN
   Evidence: PMID 9784915

157. MAR01291, EC 1.3.3.6
   20-COOH-LTE4-CoA + O2 => (18E)-20-oxo-20-CoA-LTE4 + H2O2  (peroxisome)
   Genes: ACOX3 or ACOX1
   Evidence: PMID 12054595

158. MAR01292, EC 4.2.1.17
   (18E)-20-oxo-20-CoA-LTE4 + H2O => 18(R)-hydroxy-20-oxo-20-CoA-LTE4  (peroxisome)
   Genes: HADHA and EHHADH and ECI1 and ECI2
   Evidence: PMID 12054595

159. MAR01293, EC 1.1.1.35, 1.1.1.211
   18(R)-hydroxy-20-oxo-20-CoA-LTE4 + NAD+ => 20-COOH-18-oxo-LTE4-CoA + H+ + NADH  (peroxisome)
   Genes: ACAA1 and EHHADH and HSD17B4
   Evidence: PMID 12054595, 12054595

160. MAR01294, EC 2.3.1.16
   20-COOH-18-oxo-LTE4-CoA + CoA => acetyl-CoA + omega-COOH-dinor-LTE4-CoA  (peroxisome)
   Genes: ACAA1 and MYO5B
   Evidence: PMID 12054595

161. MAR01295, EC 3.1.2.2
   18-COOH-LTE4 + CoA + H+ <=> H2O + omega-COOH-dinor-LTE4-CoA  (peroxisome)
   Genes: ACOT7 or ACOT2 or BAAT or ACOT4 or ACOT1 or ACOT6
   Evidence: PMID 11673457

162. MAR01296, EC 1.3.3.6
   O2 + omega-COOH-dinor-LTE4-CoA => 18-COOH-(16E)-dinor-LTE5-CoA + H2O2  (peroxisome)
   Genes: ACAA1 or ACOX3 or ACOX1 or ACOX2
   Evidence: PMID 12054595

163. MAR01297, EC 1.3.1.34
   18-COOH-(15E)-dinor-LTE4-CoA + NADP+ <=> 18-COOH-(16E)-dinor-LTE5-CoA + H+ + NADPH  (peroxisome)
   Genes: DECR1 or DECR2
   Evidence: PMID 12054595

164. MAR01298, EC 5.3.3.8
   16e-18-oxo-18-CoA-dinor-LTE4 <=> 18-COOH-(15E)-dinor-LTE4-CoA  (peroxisome)
   Genes: HADHA and EHHADH and ECI1 and ECI2
   Evidence: PMID 12054595

165. MAR01299, EC 4.2.1.17
   16e-18-oxo-18-CoA-dinor-LTE4 + H2O => 16(S)-hydroxy-18-oxo-18-CoA-LTE4  (peroxisome)
   Genes: HADHA and EHHADH and ECI1 and ECI2
   Evidence: PMID 12054595

166. MAR01300, EC 1.1.1.35, 1.1.1.211
   16(S)-hydroxy-18-oxo-18-CoA-LTE4 + NAD+ => 16,18-oxo-18-CoA-dinor-LTE4 + H+ + NADH  (peroxisome)
   Genes: ACAA1 and EHHADH and HSD17B4
   Evidence: PMID 12054595, 12054595

167. MAR01301, EC 2.3.1.16
   16e-18-oxo-18-CoA-dinor-LTE4 + CoA + H2O => acetyl-CoA + 5 H+ + omega-COOH-tetranor-LTE3-CoA  (peroxisome)
   Genes: ACAA1 and MYO5B

168. MAR01303, EC 1.3.3.6
   3 H+ + O2 + omega-COOH-tetranor-LTE3-CoA => (13E)-tetranor-16-oxo-16-CoA-LTE4 + H2O2  (peroxisome)
   Genes: ACOX3 or ACOX1

169. MAR01304, EC 3.1.2.2
   (13E)-tetranor-16-oxo-16-CoA-LTE4 + H2O => (13E)-tetranor-16-carboxy-LTE4 + CoA + H+  (peroxisome)
   Genes: ACOT7 or ACOT2 or BAAT or ACOT4 or ACOT1 or ACOT6
   Evidence: PMID 11673457

Subsystem: Leukotriene metabolism